Pathway: Biosynthesis of secondary metabolites - Shewanella yunxiaonensis (part 1 of 3)
KEGG pathway syk01110
Organism: Shewanella yunxiaonensis (Prokaryotes > Bacteria > other Gammaproteobacteria > Shewanella)
The steps and any description are KEGG's general ones. This genome's genes are matched to them by orthology.
Class: Pathway map

[Heme biosynthesis, plants and bacteria, glutamate => heme (module M00121, complete in this genome)]
1) L-Glutamate <=> L-Glutamyl-tRNA(Glu). tRNA(Glu) + L-Glutamate + ATP <=> L-Glutamyl-tRNA(Glu) + Diphosphate + AMP (R05578, EC 6.1.1.17). Catalysed by glutamyl-tRNA synthetase: gltX (KDN34_05910).
2) L-Glutamyl-tRNA(Glu) <=> (S)-4-Amino-5-oxopentanoate. L-Glutamyl-tRNA(Glu) + NADPH + H+ <=> (S)-4-Amino-5-oxopentanoate + tRNA(Glu) + NADP+ (R04109, EC 1.2.1.70). Catalysed by glutamyl-tRNA reductase: hemA (KDN34_12440).
3) (S)-4-Amino-5-oxopentanoate <=> 5-Aminolevulinate. 5-Aminolevulinate <=> (S)-4-Amino-5-oxopentanoate (R02272, EC 5.4.3.8). Catalysed by glutamate-1-semialdehyde 2,1-aminomutase: hemL (KDN34_12125).
4) 5-Aminolevulinate <=> Porphobilinogen. 2 5-Aminolevulinate <=> Porphobilinogen + 2 H2O (R00036, EC 4.2.1.24). Catalysed by porphobilinogen synthase: hemB (KDN34_09615).
5) Porphobilinogen <=> Hydroxymethylbilane. 4 Porphobilinogen + H2O <=> Hydroxymethylbilane + 4 Ammonia (R00084, EC 2.5.1.61). Catalysed by hydroxymethylbilane synthase: hemC (KDN34_01640).
6) Hydroxymethylbilane <=> Uroporphyrinogen III. Hydroxymethylbilane <=> Uroporphyrinogen III + H2O (R03165, EC 4.2.1.75). Catalysed by uroporphyrinogen-III synthase: KDN34_01635.
7) Uroporphyrinogen III <=> Coproporphyrinogen III. Uroporphyrinogen III <=> Coproporphyrinogen III + 4 CO2 (R03197, EC 4.1.1.37). Catalysed by uroporphyrinogen decarboxylase: hemE (KDN34_01435).
8) Coproporphyrinogen III <=> Protoporphyrinogen IX. Coproporphyrinogen III + Oxygen <=> Protoporphyrinogen IX + 2 CO2 + 2 H2O (R03220, EC 1.3.3.3). Catalysed by coproporphyrinogen III oxidase: hemF (KDN34_00140). Alternatively: Coproporphyrinogen III + 2 S-Adenosyl-L-methionine <=> Protoporphyrinogen IX + 2 CO2 + 2 L-Methionine + 2 5'-Deoxyadenosine (R06895, EC 1.3.98.3). Catalysed by oxygen-independent coproporphyrinogen III oxidase: hemN (KDN34_17205).
9) Protoporphyrinogen IX <=> Protoporphyrin. Protoporphyrinogen IX + 3 Quinone <=> Protoporphyrin + 3 Hydroquinone (R09489, EC 1.3.5.3). Catalysed by menaquinone-dependent protoporphyrinogen oxidase: hemG (KDN34_00075), hemG (KDN34_00085), hemG (KDN34_03340).
10) Protoporphyrin <=> Heme. Protoporphyrin + Fe2+ <=> Heme + 2 H+ (R00310, EC 4.98.1.1). Catalysed by protoporphyrin/coproporphyrin ferrochelatase: hemH (KDN34_06280).

[Valine/isoleucine biosynthesis, pyruvate => valine / 2-oxobutanoate => isoleucine (module M00019, complete in this genome)]
1) Pyruvate <=> (S)-2-Acetolactate. (S)-2-Acetolactate + CO2 <=> 2 Pyruvate (R00226, EC 2.2.1.6). Catalysed by acetolactate synthase I/II/III large subunit: KDN34_01530, KDN34_10185; acetolactate synthase I/III small subunit: ilvN (KDN34_10190); acetolactate synthase II small subunit: ilvM (KDN34_01535).
2) (S)-2-Acetolactate <=> 3-Hydroxy-3-methyl-2-oxobutanoic acid (R05071, EC 1.1.1.86). Catalysed by ketol-acid reductoisomerase: ilvC (KDN34_01525).
3) 3-Hydroxy-3-methyl-2-oxobutanoic acid <=> (R)-2,3-Dihydroxy-3-methylbutanoate. (R)-2,3-Dihydroxy-3-methylbutanoate + NADP+ <=> 3-Hydroxy-3-methyl-2-oxobutanoic acid + NADPH + H+ (R04440, EC 1.1.1.86). Catalysed by ketol-acid reductoisomerase: ilvC.
Alternative to steps 2-3: (S)-2-Acetolactate => (R)-2,3-Dihydroxy-3-methylbutanoate. (R)-2,3-Dihydroxy-3-methylbutanoate + NADP+ <=> (S)-2-Acetolactate + NADPH + H+ (R04439, EC 1.1.1.86). Catalysed by ketol-acid reductoisomerase: ilvC.
4) (R)-2,3-Dihydroxy-3-methylbutanoate <=> 3-Methyl-2-oxobutanoic acid. (R)-2,3-Dihydroxy-3-methylbutanoate <=> 3-Methyl-2-oxobutanoic acid + H2O (R04441, EC 4.2.1.9). Catalysed by dihydroxy-acid dehydratase: ilvD (KDN34_01540).
5) 3-Methyl-2-oxobutanoic acid <=> L-Valine. L-Valine + 2-Oxoglutarate <=> 3-Methyl-2-oxobutanoic acid + L-Glutamate (R01214, EC 2.6.1.42). Catalysed by branched-chain amino acid aminotransferase: KDN34_15850.
6) New starting compound: 2-Oxobutanoate <=> (S)-2-Aceto-2-hydroxybutanoate. Pyruvate + 2-Oxobutanoate <=> (S)-2-Aceto-2-hydroxybutanoate + CO2 (R08648, EC 2.2.1.6). Catalysed by acetolactate synthase I/II/III large subunit: KDN34_01530, KDN34_10185; acetolactate synthase I/III small subunit: ilvN; acetolactate synthase II small subunit: ilvM.
7) (S)-2-Aceto-2-hydroxybutanoate <=> (R)-3-Hydroxy-3-methyl-2-oxopentanoate (R05069, EC 1.1.1.86). Catalysed by ketol-acid reductoisomerase: ilvC.
8) (R)-3-Hydroxy-3-methyl-2-oxopentanoate <=> (R)-2,3-Dihydroxy-3-methylpentanoate. (R)-2,3-Dihydroxy-3-methylpentanoate + NADP+ <=> (R)-3-Hydroxy-3-methyl-2-oxopentanoate + NADPH + H+ (R05068, EC 1.1.1.86). Catalysed by ketol-acid reductoisomerase: ilvC.
9) (R)-2,3-Dihydroxy-3-methylpentanoate <=> (S)-3-Methyl-2-oxopentanoic acid. (R)-2,3-Dihydroxy-3-methylpentanoate <=> (S)-3-Methyl-2-oxopentanoic acid + H2O (R05070, EC 4.2.1.9). Catalysed by dihydroxy-acid dehydratase: ilvD.
10) (S)-3-Methyl-2-oxopentanoic acid <=> L-Isoleucine. L-Isoleucine + 2-Oxoglutarate <=> (S)-3-Methyl-2-oxopentanoic acid + L-Glutamate (R02199, EC 2.6.1.42). Catalysed by branched-chain amino acid aminotransferase: KDN34_15850.

[Histidine biosynthesis, PRPP => histidine (module M00026, complete in this genome)]
1) 5-Phospho-alpha-D-ribose 1-diphosphate <=> 1-(5-Phospho-D-ribosyl)-ATP. 1-(5-Phospho-D-ribosyl)-ATP + Diphosphate <=> ATP + 5-Phospho-alpha-D-ribose 1-diphosphate (R01071, EC 2.4.2.17). Catalysed by ATP phosphoribosyltransferase: hisG (KDN34_09625).
2) 1-(5-Phospho-D-ribosyl)-ATP <=> Phosphoribosyl-AMP. 1-(5-Phospho-D-ribosyl)-ATP + H2O <=> Phosphoribosyl-AMP + Diphosphate (R04035, EC 3.6.1.31). Catalysed by phosphoribosyl-AMP cyclohydrolase / phosphoribosyl-ATP pyrophosphohydrolase: KDN34_09660.
3) Phosphoribosyl-AMP <=> 5-(5-Phospho-D-ribosylaminoformimino)-1-(5-phosphoribosyl)-imidazole-4-carboxamide. Phosphoribosyl-AMP + H2O <=> 5-(5-Phospho-D-ribosylaminoformimino)-1-(5-phosphoribosyl)-imidazole-4-carboxamide (R04037, EC 3.5.4.19). Catalysed by phosphoribosyl-AMP cyclohydrolase / phosphoribosyl-ATP pyrophosphohydrolase: KDN34_09660.
4) 5-(5-Phospho-D-ribosylaminoformimino)-1-(5-phosphoribosyl)-imidazole-4-carboxamide <=> N-(5'-Phospho-D-1'-ribulosylformimino)-5-amino-1-(5''-phospho-D-ribosyl)-4-imidazolecarboxamide (R04640, EC 5.3.1.16). Catalysed by phosphoribosylformimino-5-aminoimidazole carboxamide ribotide isomerase: hisA (KDN34_09650).
5) N-(5'-Phospho-D-1'-ribulosylformimino)-5-amino-1-(5''-phospho-D-ribosyl)-4-imidazolecarboxamide <=> D-erythro-1-(Imidazol-4-yl)glycerol 3-phosphate. N-(5'-Phospho-D-1'-ribulosylformimino)-5-amino-1-(5''-phospho-D-ribosyl)-4-imidazolecarboxamide + L-Glutamine <=> D-erythro-1-(Imidazol-4-yl)glycerol 3-phosphate + 1-(5'-Phosphoribosyl)-5-amino-4-imidazolecarboxamide + L-Glutamate (R04558, EC 4.3.2.10). Catalysed by imidazole glycerol-phosphate synthase subunit HisF: hisF (KDN34_09655); imidazole glycerol-phosphate synthase subunit HisH: hisH (KDN34_09645).
6) D-erythro-1-(Imidazol-4-yl)glycerol 3-phosphate <=> 3-(Imidazol-4-yl)-2-oxopropyl phosphate. D-erythro-1-(Imidazol-4-yl)glycerol 3-phosphate <=> 3-(Imidazol-4-yl)-2-oxopropyl phosphate + H2O (R03457, EC 4.2.1.19). Catalysed by imidazoleglycerol-phosphate dehydratase / histidinol-phosphatase: hisB (KDN34_09640).
7) 3-(Imidazol-4-yl)-2-oxopropyl phosphate <=> L-Histidinol phosphate. L-Histidinol phosphate + 2-Oxoglutarate <=> 3-(Imidazol-4-yl)-2-oxopropyl phosphate + L-Glutamate (R03243, EC 2.6.1.9). Catalysed by histidinol-phosphate aminotransferase: KDN34_09635, KDN34_12690.
8) L-Histidinol phosphate <=> L-Histidinol. L-Histidinol phosphate + H2O <=> L-Histidinol + Orthophosphate (R03013, EC 3.1.3.15). Catalysed by imidazoleglycerol-phosphate dehydratase / histidinol-phosphatase: hisB.
9) L-Histidinol <=> L-Histidinal. L-Histidinol + NAD+ <=> L-Histidinal + NADH + H+ (R03012, EC 1.1.1.23). Catalysed by histidinol dehydrogenase: hisD (KDN34_09630).
10) L-Histidinal <=> L-Histidine. L-Histidinal + H2O + NAD+ <=> L-Histidine + NADH + H+ (R01163, EC 1.1.1.23). Catalysed by histidinol dehydrogenase: hisD.

[Riboflavin biosynthesis, plants and bacteria, GTP => riboflavin/FMN/FAD (module M00125, complete in this genome)]
1) GTP <=> 2,5-Diamino-6-(5-phospho-D-ribosylamino)pyrimidin-4(3H)-one. GTP + 4 H2O <=> Formate + 2,5-Diamino-6-(5-phospho-D-ribosylamino)pyrimidin-4(3H)-one + 2 Orthophosphate (R00425, EC 3.5.4.25). Catalysed by GTP cyclohydrolase II: ribA (KDN34_10325); 3,4-dihydroxy 2-butanone 4-phosphate synthase / GTP cyclohydrolase II: ribB (KDN34_04690).
2) 2,5-Diamino-6-(5-phospho-D-ribosylamino)pyrimidin-4(3H)-one <=> 5-Amino-6-(5'-phosphoribosylamino)uracil. 2,5-Diamino-6-(5-phospho-D-ribosylamino)pyrimidin-4(3H)-one + H2O <=> 5-Amino-6-(5'-phosphoribosylamino)uracil + Ammonia (R03459, EC 3.5.4.26). Catalysed by diaminohydroxyphosphoribosylaminopyrimidine deaminase / 5-amino-6-(5-phosphoribosylamino)uracil reductase: ribD (KDN34_04680).
3) 5-Amino-6-(5'-phosphoribosylamino)uracil <=> 5-Amino-6-(5'-phospho-D-ribitylamino)uracil. 5-Amino-6-(5'-phospho-D-ribitylamino)uracil + NADP+ <=> 5-Amino-6-(5'-phosphoribosylamino)uracil + NADPH + H+ (R03458, EC 1.1.1.193). Catalysed by diaminohydroxyphosphoribosylaminopyrimidine deaminase / 5-amino-6-(5-phosphoribosylamino)uracil reductase: ribD.
4) 5-Amino-6-(5'-phospho-D-ribitylamino)uracil <=> 5-Amino-6-(1-D-ribitylamino)uracil. 5-Amino-6-(5'-phospho-D-ribitylamino)uracil + H2O <=> 5-Amino-6-(1-D-ribitylamino)uracil + Orthophosphate (R07280, EC 3.1.3.104). Catalysed by FMN hydrolase / 5-amino-6-(5-phospho-D-ribitylamino)uracil phosphatase: KDN34_01680.
5) New starting compound: D-Ribulose 5-phosphate <=> L-3,4-Dihydroxybutan-2-one 4-phosphate. D-Ribulose 5-phosphate <=> L-3,4-Dihydroxybutan-2-one 4-phosphate + Formate (R07281, EC 4.1.99.12). Catalysed by 3,4-dihydroxy 2-butanone 4-phosphate synthase: ribB (KDN34_00605); 3,4-dihydroxy 2-butanone 4-phosphate synthase / GTP cyclohydrolase II: ribB.
6) 5-Amino-6-(1-D-ribitylamino)uracil + L-3,4-Dihydroxybutan-2-one 4-phosphate <=> 6,7-Dimethyl-8-(D-ribityl)lumazine. 5-Amino-6-(1-D-ribitylamino)uracil + L-3,4-Dihydroxybutan-2-one 4-phosphate <=> 6,7-Dimethyl-8-(D-ribityl)lumazine + 2 H2O + Orthophosphate (R04457, EC 2.5.1.78). Catalysed by 6,7-dimethyl-8-ribityllumazine synthase: ribE (KDN34_04695).
7) 6,7-Dimethyl-8-(D-ribityl)lumazine <=> Riboflavin. 2 6,7-Dimethyl-8-(D-ribityl)lumazine <=> Riboflavin + 5-Amino-6-(1-D-ribitylamino)uracil (R00066, EC 2.5.1.9). Catalysed by riboflavin synthase: KDN34_04685, KDN34_08675.
8) Riboflavin <=> FMN. ATP + Riboflavin <=> ADP + FMN (R00549, EC 2.7.1.26). Catalysed by riboflavin kinase / FMN adenylyltransferase: ribF (KDN34_04845).
9) FMN <=> FAD. ATP + FMN <=> Diphosphate + FAD (R00161, EC 2.7.7.2). Catalysed by riboflavin kinase / FMN adenylyltransferase: ribF.

[Menaquinone biosynthesis, chorismate (+ polyprenyl-PP) => menaquinol (module M00116, complete in this genome)]
1) Chorismate <=> Isochorismate (R01717, EC 5.4.4.2). Catalysed by menaquinone-specific isochorismate synthase: KDN34_00430.
2) Isochorismate <=> 2-Succinyl-5-enolpyruvyl-6-hydroxy-3-cyclohexene-1-carboxylate. Isochorismate + 2-Oxoglutarate <=> 2-Succinyl-5-enolpyruvyl-6-hydroxy-3-cyclohexene-1-carboxylate + CO2 (R08165, EC 2.2.1.9). Catalysed by 2-succinyl-5-enolpyruvyl-6-hydroxy-3-cyclohexene-1-carboxylate synthase: KDN34_16585.
3) 2-Succinyl-5-enolpyruvyl-6-hydroxy-3-cyclohexene-1-carboxylate <=> (1R,6R)-6-Hydroxy-2-succinylcyclohexa-2,4-diene-1-carboxylate. 2-Succinyl-5-enolpyruvyl-6-hydroxy-3-cyclohexene-1-carboxylate <=> (1R,6R)-6-Hydroxy-2-succinylcyclohexa-2,4-diene-1-carboxylate + Pyruvate (R08166, EC 4.2.99.20). Catalysed by 2-succinyl-6-hydroxy-2,4-cyclohexadiene-1-carboxylate synthase: menH (KDN34_16590).
4) (1R,6R)-6-Hydroxy-2-succinylcyclohexa-2,4-diene-1-carboxylate <=> 2-Succinylbenzoate. 2-Succinylbenzoate + H2O <=> (1R,6R)-6-Hydroxy-2-succinylcyclohexa-2,4-diene-1-carboxylate (R04031, EC 4.2.1.113). Catalysed by o-succinylbenzoate synthase: menC (KDN34_16595).
5) 2-Succinylbenzoate <=> 2-Succinylbenzoyl-CoA. ATP + 2-Succinylbenzoate + CoA <=> AMP + Diphosphate + 2-Succinylbenzoyl-CoA (R04030, EC 6.2.1.26). Catalysed by o-succinylbenzoate---CoA ligase: menE (KDN34_16600).
6) 2-Succinylbenzoyl-CoA <=> 1,4-Dihydroxy-2-naphthoyl-CoA. 2-Succinylbenzoyl-CoA <=> 1,4-Dihydroxy-2-naphthoyl-CoA + H2O (R07263, EC 4.1.3.36). Catalysed by naphthoate synthase: KDN34_17245.
7) 1,4-Dihydroxy-2-naphthoyl-CoA <=> 1,4-Dihydroxy-2-naphthoate. 1,4-Dihydroxy-2-naphthoyl-CoA + H2O <=> 1,4-Dihydroxy-2-naphthoate + CoA (R07262, EC 3.1.2.28). Catalysed by 1,4-dihydroxy-2-naphthoyl-CoA hydrolase: KDN34_13555.
8) 1,4-Dihydroxy-2-naphthoate + all-trans-Polyprenyl diphosphate <=> Demethylmenaquinol. all-trans-Polyprenyl diphosphate + 1,4-Dihydroxy-2-naphthoate <=> Demethylmenaquinol + Diphosphate + CO2 (R10757, EC 2.5.1.74). Catalysed by 1,4-dihydroxy-2-naphthoate polyprenyltransferase: KDN34_04980.
9) Demethylmenaquinol <=> Menaquinol. Demethylmenaquinol + S-Adenosyl-L-methionine <=> Menaquinol + S-Adenosyl-L-homocysteine (R09736, EC 2.1.1.163). Catalysed by demethylmenaquinone methyltransferase / 2-methoxy-6-polyprenyl-1,4-benzoquinol methylase: ubiE (KDN34_15710).

[Ubiquinone biosynthesis, prokaryotes, chorismate (+ polyprenyl-PP) => ubiquinol (module M00117, complete in this genome)]
1) Chorismate <=> 4-Hydroxybenzoate. 4-Hydroxybenzoate + Pyruvate <=> Chorismate (R01302, EC 4.1.3.40). Catalysed by chorismate lyase: KDN34_16855.
2) 4-Hydroxybenzoate + all-trans-Polyprenyl diphosphate <=> 4-Hydroxy-3-polyprenylbenzoate. all-trans-Polyprenyl diphosphate + 4-Hydroxybenzoate <=> 4-Hydroxy-3-polyprenylbenzoate + Diphosphate (R05000, EC 2.5.1.39). Catalysed by 4-hydroxybenzoate polyprenyltransferase: ubiA (KDN34_01945).
3) 4-Hydroxy-3-polyprenylbenzoate <=> 2-Polyprenylphenol. 2-Polyprenylphenol + CO2 <=> 4-Hydroxy-3-polyprenylbenzoate (R04985, EC 4.1.1.98). Catalysed by 4-hydroxy-3-polyprenylbenzoate decarboxylase: ubiD (KDN34_15305); flavin prenyltransferase: KDN34_03490.
4) 2-Polyprenylphenol <=> 2-Polyprenyl-6-hydroxyphenol. 2-Polyprenylphenol + NADPH + H+ + Oxygen <=> 2-Polyprenyl-6-hydroxyphenol + NADP+ + H2O (R08768, EC 1.14.13.240). Catalysed by 2-polyprenylphenol 6-hydroxylase: KDN34_13395.
5) 2-Polyprenyl-6-hydroxyphenol <=> 2-Polyprenyl-6-methoxyphenol. 2-Polyprenyl-6-hydroxyphenol + S-Adenosyl-L-methionine <=> 2-Polyprenyl-6-methoxyphenol + S-Adenosyl-L-homocysteine (R08769, EC 2.1.1.222). Catalysed by 2-polyprenyl-6-hydroxyphenyl methylase / 3-demethylubiquinone-9 3-methyltransferase: ubiG (KDN34_08975).
6) 2-Polyprenyl-6-methoxyphenol <=> 2-Methoxy-6-all-trans-polyprenyl-1,4-benzoquinol. 2-Polyprenyl-6-methoxyphenol + Oxygen <=> 2-Methoxy-6-all-trans-polyprenyl-1,4-benzoquinol + H2O (R12658, EC 1.14.13.-). Catalysed by 2-octaprenyl-6-methoxyphenol hydroxylase: ubiH (KDN34_13400).
7) 2-Methoxy-6-all-trans-polyprenyl-1,4-benzoquinol <=> 5-Methoxy-2-methyl-3-(all-trans-polyprenyl)benzene-1,4-diol. S-Adenosyl-L-methionine + 2-Methoxy-6-all-trans-polyprenyl-1,4-benzoquinol <=> S-Adenosyl-L-homocysteine + 5-Methoxy-2-methyl-3-(all-trans-polyprenyl)benzene-1,4-diol (R09737, EC 2.1.1.201). Catalysed by demethylmenaquinone methyltransferase / 2-methoxy-6-polyprenyl-1,4-benzoquinol methylase: ubiE.
8) 5-Methoxy-2-methyl-3-(all-trans-polyprenyl)benzene-1,4-diol <=> 3-Demethylubiquinol. 5-Methoxy-2-methyl-3-(all-trans-polyprenyl)benzene-1,4-diol + Reduced acceptor + Oxygen <=> 3-Demethylubiquinol + Acceptor + H2O (R12067, EC 1.14.99.60). Catalysed by 3-demethoxyubiquinol 3-hydroxylase: KDN34_12505.
9) 3-Demethylubiquinol <=> Ubiquinol. S-Adenosyl-L-methionine + 3-Demethylubiquinol <=> S-Adenosyl-L-homocysteine + Ubiquinol (R12657, EC 2.1.1.64). Catalysed by 2-polyprenyl-6-hydroxyphenyl methylase / 3-demethylubiquinone-9 3-methyltransferase: ubiG.

[Ubiquinone biosynthesis, O2-independent, prokaryotes, chorismate (+ polyprenyl-PP) => ubiquinol (module M00989, complete in this genome)]
1) Chorismate <=> 4-Hydroxybenzoate. Reaction R01302 (KDN34_16855), as in step 1 of module M00117.
2) 4-Hydroxybenzoate + all-trans-Polyprenyl diphosphate <=> 4-Hydroxy-3-polyprenylbenzoate. Reaction R05000 (ubiA), as in step 2 of module M00117.
3) 4-Hydroxy-3-polyprenylbenzoate <=> 2-Polyprenylphenol. Reaction R04985 (ubiD, KDN34_03490), as in step 3 of module M00117.
4) 2-Polyprenylphenol <=> 2-Polyprenyl-6-hydroxyphenol. 2-Polyprenylphenol + Prephenate + Acceptor <=> 2-Polyprenyl-6-hydroxyphenol + Phenylpyruvate + CO2 + Reduced acceptor (R13439, EC 1.97.1.15). Catalysed by 2-(all-trans-polyprenyl)phenol 6-hydroxylase (prephenate) UbiU: KDN34_11730; 2-(all-trans-polyprenyl)phenol 6-hydroxylase (prephenate) UbiV: KDN34_11735.
5) 2-Polyprenyl-6-hydroxyphenol <=> 2-Polyprenyl-6-methoxyphenol. Reaction R08769 (ubiG), as in step 5 of module M00117.
6) 2-Polyprenyl-6-methoxyphenol <=> 2-Methoxy-6-all-trans-polyprenyl-1,4-benzoquinol. 2-Polyprenyl-6-methoxyphenol + Prephenate + Acceptor <=> 2-Methoxy-6-all-trans-polyprenyl-1,4-benzoquinol + Phenylpyruvate + CO2 + Reduced acceptor (R13440, EC 1.97.1.15). Catalysed by 2-(all-trans-polyprenyl)phenol 6-hydroxylase (prephenate) UbiU: KDN34_11730; 2-(all-trans-polyprenyl)phenol 6-hydroxylase (prephenate) UbiV: KDN34_11735.
7) 2-Methoxy-6-all-trans-polyprenyl-1,4-benzoquinol <=> 5-Methoxy-2-methyl-3-(all-trans-polyprenyl)benzene-1,4-diol. Reaction R09737 (ubiE), as in step 7 of module M00117.
8) 5-Methoxy-2-methyl-3-(all-trans-polyprenyl)benzene-1,4-diol <=> 3-Demethylubiquinol. 5-Methoxy-2-methyl-3-(all-trans-polyprenyl)benzene-1,4-diol + Prephenate + Acceptor <=> 3-Demethylubiquinol + Phenylpyruvate + CO2 + Reduced acceptor (R13441, EC 1.97.1.15). Catalysed by 2-(all-trans-polyprenyl)phenol 6-hydroxylase (prephenate) UbiU: KDN34_11730; 2-(all-trans-polyprenyl)phenol 6-hydroxylase (prephenate) UbiV: KDN34_11735.
9) 3-Demethylubiquinol <=> Ubiquinol. Reaction R12657 (ubiG), as in step 9 of module M00117.

[Shikimate pathway, phosphoenolpyruvate + erythrose-4P => chorismate (module M00022, complete in this genome)]
1) Phosphoenolpyruvate + D-Erythrose 4-phosphate <=> 2-Dehydro-3-deoxy-D-arabino-heptonate 7-phosphate. Phosphoenolpyruvate + D-Erythrose 4-phosphate + H2O <=> 2-Dehydro-3-deoxy-D-arabino-heptonate 7-phosphate + Orthophosphate (R01826, EC 2.5.1.54). Catalysed by 3-deoxy-7-phosphoheptulonate synthase: aroG (KDN34_03685), KDN34_07990, KDN34_11860.
2) 2-Dehydro-3-deoxy-D-arabino-heptonate 7-phosphate <=> 3-Dehydroquinate. 2-Dehydro-3-deoxy-D-arabino-heptonate 7-phosphate <=> 3-Dehydroquinate + Orthophosphate (R03083, EC 4.2.3.4). Catalysed by 3-dehydroquinate synthase: aroB (KDN34_16015).
3) 3-Dehydroquinate <=> 3-Dehydroshikimate. 3-Dehydroquinate <=> 3-Dehydroshikimate + H2O (R03084, EC 4.2.1.10). Catalysed by 3-dehydroquinate dehydratase II: aroQ (KDN34_15295).
4) 3-Dehydroshikimate <=> Shikimate. Shikimate + NADP+ <=> 3-Dehydroshikimate + NADPH + H+ (R02413, EC 1.1.1.25). Catalysed by shikimate dehydrogenase: aroE (KDN34_00150).
5) Shikimate <=> Shikimate 3-phosphate. ATP + Shikimate <=> ADP + Shikimate 3-phosphate (R02412, EC 2.7.1.71). Catalysed by shikimate kinase: aroK (KDN34_16020).
6) Shikimate 3-phosphate <=> 5-O-(1-Carboxyvinyl)-3-phosphoshikimate. Phosphoenolpyruvate + Shikimate 3-phosphate <=> Orthophosphate + 5-O-(1-Carboxyvinyl)-3-phosphoshikimate (R03460, EC 2.5.1.19). Catalysed by 3-phosphoshikimate 1-carboxyvinyltransferase: aroA (KDN34_08955).
7) 5-O-(1-Carboxyvinyl)-3-phosphoshikimate <=> Chorismate. 5-O-(1-Carboxyvinyl)-3-phosphoshikimate <=> Chorismate + Orthophosphate (R01714, EC 4.2.3.5). Catalysed by chorismate synthase: aroC (KDN34_07140).

[Tryptophan biosynthesis, chorismate => tryptophan (module M00023, complete in this genome)]
1) Chorismate <=> Anthranilate. Chorismate + Ammonia <=> Anthranilate + Pyruvate + H2O (R00985, EC 4.1.3.27). Catalysed by anthranilate synthase component I: KDN34_06975; anthranilate synthase component II: KDN34_06970. Alternatively: Chorismate + L-Glutamine <=> Anthranilate + Pyruvate + L-Glutamate (R00986, EC 4.1.3.27). Catalysed by anthranilate synthase component I: KDN34_06975; anthranilate synthase component II: KDN34_06970.
2) Anthranilate <=> N-(5-Phospho-D-ribosyl)anthranilate. N-(5-Phospho-D-ribosyl)anthranilate + Diphosphate <=> Anthranilate + 5-Phospho-alpha-D-ribose 1-diphosphate (R01073, EC 2.4.2.18). Catalysed by anthranilate phosphoribosyltransferase: trpD (KDN34_06965).
3) N-(5-Phospho-D-ribosyl)anthranilate <=> 1-(2-Carboxyphenylamino)-1-deoxy-D-ribulose 5-phosphate (R03509, EC 5.3.1.24). Catalysed by indole-3-glycerol phosphate synthase / phosphoribosylanthranilate isomerase: trpCF (KDN34_06960).
4) 1-(2-Carboxyphenylamino)-1-deoxy-D-ribulose 5-phosphate <=> Indoleglycerol phosphate. 1-(2-Carboxyphenylamino)-1-deoxy-D-ribulose 5-phosphate <=> Indoleglycerol phosphate + CO2 + H2O (R03508, EC 4.1.1.48). Catalysed by indole-3-glycerol phosphate synthase / phosphoribosylanthranilate isomerase: trpCF.
5) Indoleglycerol phosphate <=> L-Tryptophan. L-Serine + Indoleglycerol phosphate <=> L-Tryptophan + D-Glyceraldehyde 3-phosphate + H2O (R02722, EC 4.2.1.20). Catalysed by tryptophan synthase alpha chain: trpA (KDN34_06950); tryptophan synthase beta chain: trpB (KDN34_06955).

[Glyoxylate cycle (module M00012, complete in this genome)]
1) Acetyl-CoA + Oxaloacetate <=> Citrate. Citrate + CoA <=> Acetyl-CoA + H2O + Oxaloacetate (R00351, EC 2.3.3.1, 2.3.3.5). Catalysed by citrate synthase: KDN34_06440; 2-methylcitrate synthase: prpC (KDN34_15830).
2) Citrate <=> cis-Aconitate. Citrate <=> cis-Aconitate + H2O (R01325, EC 4.2.1.3). Catalysed by aconitate hydratase 2 / 2-methylisocitrate dehydratase: acnB (KDN34_01425); aconitate hydratase A / 2-methylisocitrate dehydratase: acnA (KDN34_15010).
3) cis-Aconitate <=> Isocitrate. Isocitrate <=> cis-Aconitate + H2O (R01900, EC 4.2.1.3). Catalysed by aconitate hydratase 2 / 2-methylisocitrate dehydratase: acnB; aconitate hydratase A / 2-methylisocitrate dehydratase: acnA.
4) Isocitrate <=> Glyoxylate. Isocitrate <=> Succinate + Glyoxylate (R00479, EC 4.1.3.1). Catalysed by isocitrate/methylisocitrate lyase: aceA (KDN34_10940).
5) Acetyl-CoA + Glyoxylate <=> (S)-Malate. (S)-Malate + CoA <=> Acetyl-CoA + H2O + Glyoxylate (R00472, EC 2.3.3.9). Catalysed by malate synthase: aceB (KDN34_10945).
6) (S)-Malate <=> Oxaloacetate. (S)-Malate + NAD+ <=> Oxaloacetate + NADH + H+ (R00342, EC 1.1.1.37). Catalysed by malate dehydrogenase: mdh (KDN34_03730).

[Threonine biosynthesis, aspartate => homoserine => threonine (module M00018, complete in this genome)]
1) L-Aspartate <=> 4-Phospho-L-aspartate. ATP + L-Aspartate <=> ADP + 4-Phospho-L-aspartate (R00480, EC 2.7.2.4). Catalysed by aspartate kinase: lysC (KDN34_13835); bifunctional aspartokinase / homoserine dehydrogenase 1: thrA (KDN34_11805); bifunctional aspartokinase / homoserine dehydrogenase 2: KDN34_15135.
2) 4-Phospho-L-aspartate <=> L-Aspartate 4-semialdehyde. L-Aspartate 4-semialdehyde + Orthophosphate + NADP+ <=> 4-Phospho-L-aspartate + NADPH + H+ (R02291, EC 1.2.1.11). Catalysed by aspartate-semialdehyde dehydrogenase: KDN34_07175.
3) L-Aspartate 4-semialdehyde <=> L-Homoserine. L-Homoserine + NAD+ <=> L-Aspartate 4-semialdehyde + NADH + H+ (R01773, EC 1.1.1.3). Catalysed by bifunctional aspartokinase / homoserine dehydrogenase 1: thrA; bifunctional aspartokinase / homoserine dehydrogenase 2: KDN34_15135. Alternatively: L-Homoserine + NADP+ <=> L-Aspartate 4-semialdehyde + NADPH + H+ (R01775, EC 1.1.1.3). Catalysed by bifunctional aspartokinase / homoserine dehydrogenase 1: thrA; bifunctional aspartokinase / homoserine dehydrogenase 2: KDN34_15135.
4) L-Homoserine <=> O-Phospho-L-homoserine. ATP + L-Homoserine <=> ADP + O-Phospho-L-homoserine (R01771, EC 2.7.1.39). Catalysed by homoserine kinase: thrB (KDN34_11800).
5) O-Phospho-L-homoserine <=> L-Threonine. O-Phospho-L-homoserine + H2O <=> L-Threonine + Orthophosphate (R01466, EC 4.2.3.1). Catalysed by threonine synthase: thrC (KDN34_11795).

[Leucine biosynthesis, 2-oxoisovalerate => 2-oxoisocaproate (module M00432, complete in this genome)]
1) 3-Methyl-2-oxobutanoic acid + Acetyl-CoA <=> alpha-Isopropylmalate. alpha-Isopropylmalate + CoA <=> Acetyl-CoA + 3-Methyl-2-oxobutanoic acid + H2O (R01213, EC 2.3.3.13). Catalysed by 2-isopropylmalate synthase: leuA (KDN34_01170).
2) alpha-Isopropylmalate <=> (2R,3S)-3-Isopropylmalate. alpha-Isopropylmalate <=> 2-Isopropylmaleate + H2O (R03968, EC 4.2.1.33). Catalysed by 3-isopropylmalate/(R)-2-methylmalate dehydratase large subunit: leuC (KDN34_01180); 3-isopropylmalate/(R)-2-methylmalate dehydratase small subunit: leuD (KDN34_01185). Then: (2R,3S)-3-Isopropylmalate <=> 2-Isopropylmaleate + H2O (R04001, EC 4.2.1.33). Catalysed by 3-isopropylmalate/(R)-2-methylmalate dehydratase large subunit: leuC; 3-isopropylmalate/(R)-2-methylmalate dehydratase small subunit: leuD.
3) (2R,3S)-3-Isopropylmalate => 4-Methyl-2-oxopentanoate. (2R,3S)-3-Isopropylmalate + NAD+ <=> (2S)-2-Isopropyl-3-oxosuccinate + NADH + H+ (R04426, EC 1.1.1.85). Catalysed by 3-isopropylmalate dehydrogenase: leuB (KDN34_01175). Then: 4-Methyl-2-oxopentanoate + CO2 <=> (2S)-2-Isopropyl-3-oxosuccinate (R01652). Non-enzymatic.

[dTDP-L-Rha biosynthesis, Glc-1P => dTDP-L-Rha (module M00793, complete in this genome)]
1) D-Glucose 1-phosphate <=> dTDP-glucose. dTTP + D-Glucose 1-phosphate <=> Diphosphate + dTDP-glucose (R02328, EC 2.7.7.24). Catalysed by glucose-1-phosphate thymidylyltransferase: rfbA (KDN34_05420).
2) dTDP-glucose <=> dTDP-4-oxo-6-deoxy-D-glucose. dTDP-glucose <=> dTDP-4-oxo-6-deoxy-D-glucose + H2O (R06513, EC 4.2.1.46). Catalysed by dTDP-glucose 4,6-dehydratase: rfbB (KDN34_05415).
3) dTDP-4-oxo-6-deoxy-D-glucose <=> dTDP-4-dehydro-beta-L-rhamnose (R06514, EC 5.1.3.13). Catalysed by dTDP-4-dehydrorhamnose 3,5-epimerase: rfbC (KDN34_05430).
4) dTDP-4-dehydro-beta-L-rhamnose <=> dTDP-L-rhamnose. dTDP-L-rhamnose + NADP+ <=> dTDP-4-dehydro-beta-L-rhamnose + NADPH + H+ (R02777, EC 1.1.1.133). Catalysed by dTDP-4-dehydrorhamnose reductase: rfbD (KDN34_05425).
